Pathway: Aminoacyl-tRNA biosynthesis - Rhodospirillum rubrum F11
KEGG pathway rrf00970
Organism: Rhodospirillum rubrum F11 (Prokaryotes > Bacteria > Alphaproteobacteria > Rhodospirillum)
Derived from the reference map by orthology, which does not show that the pathway is active here.
Class: Genetic Information Processing > Translation

## Reactions
* L-Tyrosine => L-Tyrosyl-tRNA(Tyr). ATP + L-Tyrosine + tRNA(Tyr) <=> AMP + Diphosphate + L-Tyrosyl-tRNA(Tyr) (R02918, EC 6.1.1.1). Catalysed by tyrosyl-tRNA synthetase: F11_10450.
* L-Alanine => L-Alanyl-tRNA. ATP + L-Alanine + tRNA(Ala) <=> AMP + Diphosphate + L-Alanyl-tRNA (R03038, EC 6.1.1.7). Catalysed by alanyl-tRNA synthetase: alaS (F11_14455).
* L-Arginine => L-Arginyl-tRNA(Arg). ATP + L-Arginine + tRNA(Arg) <=> AMP + Diphosphate + L-Arginyl-tRNA(Arg) (R03646, EC 6.1.1.19). Catalysed by arginyl-tRNA synthetase: F11_09155.
* L-Asparaginyl-tRNA(Asn) => L-Aspartyl-tRNA(Asn). L-Asparaginyl-tRNA(Asn) + L-Glutamate + Orthophosphate + ADP <=> L-Aspartyl-tRNA(Asn) + L-Glutamine + ATP + H2O (R04212, EC 6.3.5.6). Catalysed by aspartyl-tRNA(Asn)/glutamyl-tRNA(Gln) amidotransferase subunit A: F11_16270; aspartyl-tRNA(Asn)/glutamyl-tRNA(Gln) amidotransferase subunit B: F11_16265; aspartyl-tRNA(Asn)/glutamyl-tRNA(Gln) amidotransferase subunit C: F11_16275.
* L-Cysteine => L-Cysteinyl-tRNA(Cys). ATP + L-Cysteine + tRNA(Cys) <=> AMP + Diphosphate + L-Cysteinyl-tRNA(Cys) (R03650, EC 6.1.1.16). Catalysed by cysteinyl-tRNA synthetase: cysS (F11_03530).
* Glutaminyl-tRNA => L-Glutamyl-tRNA(Gln). Glutaminyl-tRNA + L-Glutamate + Orthophosphate + ADP <=> L-Glutamyl-tRNA(Gln) + L-Glutamine + ATP + H2O (R03905, EC 6.3.5.7). Catalysed by aspartyl-tRNA(Asn)/glutamyl-tRNA(Gln) amidotransferase subunit A: F11_16270; aspartyl-tRNA(Asn)/glutamyl-tRNA(Gln) amidotransferase subunit B: F11_16265; aspartyl-tRNA(Asn)/glutamyl-tRNA(Gln) amidotransferase subunit C: F11_16275.
* Glycine => Glycyl-tRNA(Gly). ATP + Glycine + tRNA(Gly) <=> AMP + Diphosphate + Glycyl-tRNA(Gly) (R03654, EC 6.1.1.14). Catalysed by glycyl-tRNA synthetase alpha chain: glyQ (F11_15140); glycyl-tRNA synthetase beta chain: F11_15145.
* L-Histidine => L-Histidyl-tRNA(His). ATP + L-Histidine + tRNA(His) <=> AMP + Diphosphate + L-Histidyl-tRNA(His) (R03655, EC 6.1.1.21). Catalysed by histidyl-tRNA synthetase: hisS (F11_03835).
* L-Isoleucine => L-Isoleucyl-tRNA(Ile). ATP + L-Isoleucine + tRNA(Ile) <=> AMP + Diphosphate + L-Isoleucyl-tRNA(Ile) (R03656, EC 6.1.1.5). Catalysed by isoleucyl-tRNA synthetase: ileS (F11_15195).
* L-Leucine => L-Leucyl-tRNA. ATP + L-Leucine + tRNA(Leu) <=> AMP + Diphosphate + L-Leucyl-tRNA (R03657, EC 6.1.1.4). Catalysed by leucyl-tRNA synthetase: leuS (F11_18580).
* L-Lysine => L-Lysyl-tRNA. ATP + L-Lysine + tRNA(Lys) <=> AMP + Diphosphate + L-Lysyl-tRNA (R03658, EC 6.1.1.6). Catalysed by lysyl-tRNA synthetase, class I: lysK (F11_02580).
* L-Methionine => L-Methionyl-tRNA. ATP + L-Methionine + tRNA(Met) <=> AMP + Diphosphate + L-Methionyl-tRNA (R03659, EC 6.1.1.10). Catalysed by methionyl-tRNA synthetase: F11_08765.
* L-Methionyl-tRNA + 10-Formyltetrahydrofolate <=> Tetrahydrofolate + N-Formylmethionyl-tRNA (R03940, EC 2.1.2.9). Catalysed by methionyl-tRNA formyltransferase: F11_17180.
* L-Phenylalanine => L-Phenylalanyl-tRNA(Phe). ATP + L-Phenylalanine + tRNA(Phe) <=> AMP + Diphosphate + L-Phenylalanyl-tRNA(Phe) (R03660, EC 6.1.1.20). Catalysed by phenylalanyl-tRNA synthetase alpha chain: pheS (F11_18040); phenylalanyl-tRNA synthetase beta chain: pheT (F11_18045).
* L-Proline => L-Prolyl-tRNA(Pro). ATP + L-Proline + tRNA(Pro) <=> AMP + Diphosphate + L-Prolyl-tRNA(Pro) (R03661, EC 6.1.1.15). Catalysed by prolyl-tRNA synthetase: F11_08135.
* L-Serine => L-Seryl-tRNA(Ser). ATP + L-Serine + tRNA(Ser) <=> AMP + Diphosphate + L-Seryl-tRNA(Ser) (R03662, EC 6.1.1.11). Catalysed by seryl-tRNA synthetase: F11_09110.
* L-Threonine => L-Threonyl-tRNA(Thr). ATP + L-Threonine + tRNA(Thr) <=> AMP + Diphosphate + L-Threonyl-tRNA(Thr) (R03663, EC 6.1.1.3). Catalysed by threonyl-tRNA synthetase: F11_17860.
* L-Tryptophan => L-Tryptophanyl-tRNA(Trp). ATP + L-Tryptophan + tRNA(Trp) <=> AMP + Diphosphate + L-Tryptophanyl-tRNA(Trp) (R03664, EC 6.1.1.2). Catalysed by tryptophanyl-tRNA synthetase: F11_18100.
* L-Valine => L-Valyl-tRNA(Val). ATP + L-Valine + tRNA(Val) <=> AMP + Diphosphate + L-Valyl-tRNA(Val) (R03665, EC 6.1.1.9). Catalysed by valyl-tRNA synthetase: valS (F11_09240).
* L-Aspartate => L-Aspartyl-tRNA(Asp). tRNA(Asp) + L-Aspartate + ATP <=> L-Aspartyl-tRNA(Asp) + Diphosphate + AMP (R05577, EC 6.1.1.12). Catalysed by aspartyl-tRNA synthetase: aspS (F11_10655).
* L-Glutamate => L-Glutamyl-tRNA(Glu). tRNA(Glu) + L-Glutamate + ATP <=> L-Glutamyl-tRNA(Glu) + Diphosphate + AMP (R05578, EC 6.1.1.17). Catalysed by glutamyl-tRNA synthetase: F11_03525, gltX (F11_08260).
* L-Serine => L-Seryl-tRNA(Sec). ATP + L-Serine + tRNA(Sec) <=> AMP + Diphosphate + L-Seryl-tRNA(Sec) (R08218, EC 6.1.1.11). Catalysed by seryl-tRNA synthetase: F11_09110.

## Other genes on the map
* F11_t19468: tRNA-Ala [K14218]
* F11_t19470: tRNA-Ala [K14218]
* F11_t19460: tRNA-Ala [K14218]
* F11_t19548: tRNA-Ala [K14218]
* F11_t19518: tRNA-Ala [K14218]
* F11_t19482: tRNA-Ala [K14218]
* F11_t19556: tRNA-Ala [K14218]
* F11_t19456: tRNA-Arg [K14219]
* F11_t19454: tRNA-Arg [K14219]
* F11_t19498: tRNA-Arg [K14219]
* F11_t19552: tRNA-Arg [K14219]
* F11_t19508: tRNA-Asn [K14220]
* F11_t19540: tRNA-Asp [K14221]
* F11_t19506: tRNA-Cys [K14222]
* F11_t19466: tRNA-Gln [K14223]
* F11_t19464: tRNA-Gln [K14223]
* F11_t19486: tRNA-Glu [K14224]
* F11_t19490: tRNA-Glu [K14224]
* F11_t19546: tRNA-Gly [K14225]
* F11_t19560: tRNA-Gly [K14225]
* F11_t19526: tRNA-Gly [K14225]
* F11_t19514: tRNA-His [K14226]
* F11_t19458: tRNA-Ile [K14227]
* F11_t19550: tRNA-Ile [K14227]
* F11_t19480: tRNA-Ile [K14227]
* F11_t19520: tRNA-Ile [K14227]
* F11_t19452: tRNA-Leu [K14228]
* F11_t19492: tRNA-Leu [K14228]
* F11_t19474: tRNA-Leu [K14228]
* F11_t19510: tRNA-Leu [K14228]
* F11_t19554: tRNA-Leu [K14228]
* F11_t19476: tRNA-Lys [K14229]
* F11_t19504: tRNA-Lys [K14229]
* F11_t19512: tRNA-Met [K14230]
* F11_t19462: tRNA-Met [K14230]
* F11_t19516: tRNA-Met [K14230]
* F11_t19484: tRNA-Met [K14230]
* F11_t19534: tRNA-Met [K14230]
* F11_t19532: tRNA-Phe [K14231]
* F11_t19500: tRNA-Pro [K14232]
* F11_t19496: tRNA-Pro [K14232]
* F11_t19542: tRNA-Pro [K14232]
* F11_t19478: tRNA-Ser [K14233]
* F11_t19502: tRNA-Ser [K14233]
* F11_t19472: tRNA-Ser [K14233]
* F11_t19488: tRNA-Ser [K14233]
* F11_t19530: tRNA-Thr [K14234]
* F11_t19536: tRNA-Thr [K14234]
* F11_t19538: tRNA-Thr [K14234]
* F11_t19558: tRNA-Thr [K14234]
* F11_t19524: tRNA-Trp [K14235]
* F11_t19528: tRNA-Tyr [K14236]
* F11_t19544: tRNA-Val [K14237]
* F11_t19522: tRNA-Val [K14237]
* F11_t19494: tRNA-Val [K14237]
